Butanoate metabolism in Salmonella typhimurium (strain D23580)
Subsystem of Path2Models BMID000000140886, a genome-scale metabolic model of Salmonella typhimurium (strain D23580). It holds 22 reactions and 42 genes.
The model assigns no subsystems; reactions are grouped by the KEGG pathway of their KEGG reaction, so a group may be only a fragment of its pathway. Arrows are two-way because the pipeline did not curate directions.

1. Butanoyl-CoA:oxygen 2-oxidoreductase, EC 1.3.3.6, 1.3.8.1, 1.3.8.7, 1.3.99.-, 1.3.99.2, 1.3.99.3
   H(+) + crotonoyl-CoA(4-) + FADH2 <=> H(+) + butanoyl-CoA + FAD  (intracellular)
   Genes: STMMW_03201

2. butanal:NAD+ oxidoreductase (CoA-acylating), EC 1.2.1.10, 1.2.1.57
   H(+) + NADH(2-) + butanoyl-CoA <=> butanal + CoA + NAD(+)  (intracellular)
   Genes: STMMW_17441

3. R03544, EC 1.1.1.-
   H(+) + NADH(2-) + butanal <=> butan-1-ol + NAD(+)  (intracellular)

4. R03545, EC 1.1.1.-
   H(+) + butanal + NADPH <=> butan-1-ol + NADP(+)  (intracellular)

5. Succinate-semialdehyde:NADP+ oxidoreductase, EC 1.2.1.16, 1.2.1.79
   2 H(+) + succinate(2-) + NADPH <=> 4-oxobutanoate + H2O + NADP(+)  (intracellular)
   Genes: STMMW_27581 or STMMW_44661 or MetaCyc_GH9O_1777_MONOMER or MetaCyc_GH9O_3459_MONOMER

6. (S)-3-Hydroxybutanoyl-CoA:NADP+ oxidoreductase, EC 1.1.1.157, 1.1.1.35
   H(+) + acetoacetyl-CoA(4-) + NADPH <=> (S)-3-hydroxybutanoyl-CoA(4-) + NADP(+)  (intracellular)
   Genes: STMMW_24101 or STMMW_39531

7. (S)-3-Hydroxybutanoyl-CoA:NAD+ oxidoreductase, EC 1.1.1.157, 1.1.1.211, 1.1.1.35
   H(+) + NADH(2-) + acetoacetyl-CoA(4-) <=> (S)-3-hydroxybutanoyl-CoA(4-) + NAD(+)  (intracellular)
   Genes: STMMW_24101 or STMMW_39531

8. (S)-3-Hydroxybutanoyl-CoA hydro-lyase, EC 4.2.1.-, 4.2.1.116, 4.2.1.17, 4.2.1.55
   H2O + crotonoyl-CoA(4-) <=> (S)-3-hydroxybutanoyl-CoA(4-)  (intracellular)
   Genes: STMMW_24101 or STMMW_39531

9. (S)-3-Hydroxybutanoyl-CoA 3-epimerase, EC 5.1.2.3
   (R)-3-hydroxybutanoyl-CoA(4-) <=> (S)-3-hydroxybutanoyl-CoA(4-)  (intracellular)
   Genes: STMMW_24101 or STMMW_39531

10. Succinate-semialdehyde:NAD+ oxidoreductase, EC 1.2.1.16, 1.2.1.24
   2 H(+) + NADH(2-) + succinate(2-) <=> 4-oxobutanoate + H2O + NAD(+)  (intracellular)
   Genes: STMMW_27581 or STMMW_44661

11. Butanoyl-CoA:(acceptor) 2,3-oxidoreductase, EC 1.3.1.44, 1.3.8.1, 1.3.99.2
   H(+) + NADH(2-) + crotonoyl-CoA(4-) <=> butanoyl-CoA + NAD(+)  (intracellular)
   Genes: STMMW_03201

12. Butanoyl-CoA:acetate CoA-transferase, EC 2.8.3.8
   acetyl-CoA(4-) + butyrate <=> butanoyl-CoA + acetate  (intracellular)
   Genes: MetaCyc_GH9O_3878_MONOMER

13. butanal:NADP+ oxidoreductase (CoA-acylating), EC 1.2.1.10, 1.2.1.57
   H(+) + butanoyl-CoA + NADPH <=> butanal + CoA + NADP(+)  (intracellular)
   Genes: MetaCyc_GH9O_1491_MONOMER

14. 4-aminobutanoate:2-oxoglutarate aminotransferase, EC 2.6.1.19
   4-oxobutanoate + L-glutamate <=> 4-aminobutanoate + 2-oxoglutarate  (intracellular)
   Genes: STMMW_27591 or MetaCyc_GH9O_3460_MONOMER

15. 4-aminobutyrate transaminase (pyruvate dependent), EC 2.6.1.-, 2.6.1.96
   4-oxobutanoate + L-alanine zwitterion <=> 4-aminobutanoate + pyruvate  (intracellular)
   Genes: STMMW_27591

16. pyruvate:pyruvate acetaldehydetransferase (decarboxylating), EC 2.2.1.6, 4.1.3.18
   H(+) + 2 pyruvate <=> CO(2) + 2-acetyllactate  (intracellular)
   Genes: STMMW_01221 or STMMW_01231 or STMMW_37841 or STMMW_37851 or STMMW_38761 or STMMW_38771 or MetaCyc_GH9O_146_MONOMER or MetaCyc_GH9O_147_MONOMER or MetaCyc_GH9O_4707_MONOMER or MetaCyc_GH9O_4708_MONOMER or MetaCyc_GH9O_4836_MONOMER or MetaCyc_GH9O_4837_MONOMER

17. pyruvate:ferredoxin 2-oxidoreductase (CoA-acetylating), EC 1.2.7.-, 1.2.7.1
   H(+) + CO(2) + reduced ferredoxin + acetyl-CoA(4-) <=> CoA + oxidized ferredoxin + pyruvate  (intracellular)
   Genes: STMMW_01581 or STMMW_01591 or STMMW_01601 or STMMW_08941 or STMMW_09841 or STMMW_32411 or STMMW_40791 or STMMW_16461

18. Acetyl-CoA:formate C-acetyltransferase, EC 1.97.1.4, 2.3.1.54
   CoA + pyruvate <=> acetyl-CoA(4-) + formate  (intracellular)
   Genes: STMMW_08941 or STMMW_09841 or STMMW_32411 or STMMW_40791 or STMMW_01581 or STMMW_01591 or STMMW_01601 or MetaCyc_GH9O_5087_MONOMER

19. Acetyl-CoA:acetyl-CoA C-acetyltransferase, EC 2.3.1.16, 2.3.1.9
   CoA + acetoacetyl-CoA(4-) <=> 2 acetyl-CoA(4-)  (intracellular)
   Genes: STMMW_29811

20. Succinate:ubiquinone oxidoreductase, EC 1.3.5.1
   succinate(2-) + Ubiquinone <=> Ubiquinol + fumarate(2-)  (intracellular)
   Genes: STMMW_07891 or STMMW_07901 or STMMW_07911 or STMMW_07921 or STMMW_42881 or STMMW_42891 or STMMW_42901 or STMMW_42911

21. Maleate cis-trans-isomerase, EC 5.2.1.1
   fumarate(2-) <=> maleate(2-)  (intracellular)

22. (3R)-3-Hydroxybutanoyl-CoA hydro-lyase, EC 1.1.1.36, 4.2.1.55
   H2O + crotonoyl-CoA(4-) <=> (R)-3-hydroxybutanoyl-CoA(4-)  (intracellular)

Genes: STMMW_03201, STMMW_24101, STMMW_39531, STMMW_29811, STMMW_27581, STMMW_44661, MetaCyc_GH9O_1777_MONOMER, MetaCyc_GH9O_3459_MONOMER, STMMW_27591, MetaCyc_GH9O_3460_MONOMER, STMMW_01221, STMMW_01231, STMMW_37841, STMMW_37851, STMMW_38761, STMMW_38771, MetaCyc_GH9O_146_MONOMER, MetaCyc_GH9O_147_MONOMER, MetaCyc_GH9O_4707_MONOMER, MetaCyc_GH9O_4708_MONOMER, MetaCyc_GH9O_4836_MONOMER, MetaCyc_GH9O_4837_MONOMER, STMMW_08941, STMMW_09841, STMMW_32411, STMMW_40791, STMMW_01581, STMMW_01591, STMMW_01601, MetaCyc_GH9O_5087_MONOMER, STMMW_17441, STMMW_16461, STMMW_07891, STMMW_07901, STMMW_07911, STMMW_07921, STMMW_42881, STMMW_42891, STMMW_42901, STMMW_42911, MetaCyc_GH9O_3878_MONOMER, MetaCyc_GH9O_1491_MONOMER